Valine, leucine and isoleucine degradation in an organism or community that the file does not name
Subsystem of GintestinalisAssemblageADH (maureencarey/paradigm), a genome-scale metabolic model of an organism or community that the file does not name. It holds 3 reactions and 1 gene.
The model file names no subsystems; reactions are grouped by the subsystem or pathway that their identifiers have in BiGG, VMH, KEGG or MetaCyc, so a group may be only a fragment of its pathway.

1. 2-oxoisovalerate dehydrogenase (acylating; 4-methyl-2-oxopentaoate) (OIVD1r), EC 1.2.1.25
   4-Methyl-2-oxopentanoate + Coenzyme A + Nicotinamide adenine dinucleotide => CO2 + Isovaleryl-CoA + Nicotinamide adenine dinucleotide - reduced  (cytoplasm)
   Genes: DHA2_33769-t26_1-p1

2. 2-oxoisovalerate dehydrogenase (acylating; 3-methyl-2-oxobutanoate) (OIVD2), EC 1.2.1.25
   3-Methyl-2-oxobutanoate + Coenzyme A + Nicotinamide adenine dinucleotide => CO2 + Isobutyryl-CoA + Nicotinamide adenine dinucleotide - reduced  (cytoplasm)
   Genes: DHA2_33769-t26_1-p1

3. 2-oxoisovalerate dehydrogenase (acylating; 3-methyl-2-oxopentanoate) (OIVD3), EC 1.2.1.25
   (S)-3-Methyl-2-oxopentanoate + Coenzyme A + Nicotinamide adenine dinucleotide => 2-Methylbutanoyl-CoA + CO2 + Nicotinamide adenine dinucleotide - reduced  (cytoplasm)
   Genes: DHA2_33769-t26_1-p1